Pathway: Aminoacyl-tRNA biosynthesis - Citrobacter freundii complex sp. CFNIH3
KEGG pathway cfq00970
Organism: Citrobacter freundii complex sp. CFNIH3 (Prokaryotes > Bacteria > Enterobacteria > Citrobacter)
Genes are placed on KEGG's reference pathway by orthology. The organism may not use every step.
Class: Genetic Information Processing > Translation

Reactions:
- L-Tyrosine => L-Tyrosyl-tRNA(Tyr). ATP + L-Tyrosine + tRNA(Tyr) <=> AMP + Diphosphate + L-Tyrosyl-tRNA(Tyr) (R02918, EC 6.1.1.1). Catalysed by tyrosyl-tRNA synthetase: C2U38_12700.
- L-Alanine => L-Alanyl-tRNA. ATP + L-Alanine + tRNA(Ala) <=> AMP + Diphosphate + L-Alanyl-tRNA (R03038, EC 6.1.1.7). Catalysed by alanyl-tRNA synthetase: C2U38_19485.
- L-Arginine => L-Arginyl-tRNA(Arg). ATP + L-Arginine + tRNA(Arg) <=> AMP + Diphosphate + L-Arginyl-tRNA(Arg) (R03646, EC 6.1.1.19). Catalysed by arginyl-tRNA synthetase: C2U38_10065.
- L-Asparagine => L-Asparaginyl-tRNA(Asn). ATP + L-Asparagine + tRNA(Asn) <=> AMP + Diphosphate + L-Asparaginyl-tRNA(Asn) (R03648, EC 6.1.1.22). Catalysed by asparaginyl-tRNA synthetase: C2U38_08760.
- L-Cysteine => L-Cysteinyl-tRNA(Cys). ATP + L-Cysteine + tRNA(Cys) <=> AMP + Diphosphate + L-Cysteinyl-tRNA(Cys) (R03650, EC 6.1.1.16). Catalysed by cysteinyl-tRNA synthetase: cysS (C2U38_06205).
- L-Glutamine => Glutaminyl-tRNA. ATP + L-Glutamine + tRNA(Gln) <=> AMP + Diphosphate + Glutaminyl-tRNA (R03652, EC 6.1.1.18). Catalysed by glutaminyl-tRNA synthetase: C2U38_07355.
- Glycine => Glycyl-tRNA(Gly). ATP + Glycine + tRNA(Gly) <=> AMP + Diphosphate + Glycyl-tRNA(Gly) (R03654, EC 6.1.1.14). Catalysed by glycyl-tRNA synthetase alpha chain: glyQ (C2U38_00070); glycyl-tRNA synthetase beta chain: C2U38_00075.
- L-Histidine => L-Histidyl-tRNA(His). ATP + L-Histidine + tRNA(His) <=> AMP + Diphosphate + L-Histidyl-tRNA(His) (R03655, EC 6.1.1.21). Catalysed by histidyl-tRNA synthetase: C2U38_18275.
- L-Isoleucine => L-Isoleucyl-tRNA(Ile). ATP + L-Isoleucine + tRNA(Ile) <=> AMP + Diphosphate + L-Isoleucyl-tRNA(Ile) (R03656, EC 6.1.1.5). Catalysed by isoleucyl-tRNA synthetase: C2U38_03420.
- L-Leucine => L-Leucyl-tRNA. ATP + L-Leucine + tRNA(Leu) <=> AMP + Diphosphate + L-Leucyl-tRNA (R03657, EC 6.1.1.4). Catalysed by leucyl-tRNA synthetase: leuS (C2U38_07190).
- L-Lysine => L-Lysyl-tRNA. ATP + L-Lysine + tRNA(Lys) <=> AMP + Diphosphate + L-Lysyl-tRNA (R03658, EC 6.1.1.6). Catalysed by lysyl-tRNA synthetase, class II: lysS (C2U38_20610).
- L-Methionine => L-Methionyl-tRNA. ATP + L-Methionine + tRNA(Met) <=> AMP + Diphosphate + L-Methionyl-tRNA (R03659, EC 6.1.1.10). Catalysed by methionyl-tRNA synthetase: metG (C2U38_16080).
- L-Methionyl-tRNA + 10-Formyltetrahydrofolate <=> Tetrahydrofolate + N-Formylmethionyl-tRNA (R03940, EC 2.1.2.9). Catalysed by methionyl-tRNA formyltransferase: C2U38_01475.
- L-Phenylalanine => L-Phenylalanyl-tRNA(Phe). ATP + L-Phenylalanine + tRNA(Phe) <=> AMP + Diphosphate + L-Phenylalanyl-tRNA(Phe) (R03660, EC 6.1.1.20). Catalysed by phenylalanyl-tRNA synthetase alpha chain: C2U38_13455; phenylalanyl-tRNA synthetase beta chain: C2U38_13450.
- L-Proline => L-Prolyl-tRNA(Pro). ATP + L-Proline + tRNA(Pro) <=> AMP + Diphosphate + L-Prolyl-tRNA(Pro) (R03661, EC 6.1.1.15). Catalysed by prolyl-tRNA synthetase: proS (C2U38_04305).
- L-Serine => L-Seryl-tRNA(Ser). ATP + L-Serine + tRNA(Ser) <=> AMP + Diphosphate + L-Seryl-tRNA(Ser) (R03662, EC 6.1.1.11). Catalysed by seryl-tRNA synthetase: C2U38_08555.
- L-Threonine => L-Threonyl-tRNA(Thr). ATP + L-Threonine + tRNA(Thr) <=> AMP + Diphosphate + L-Threonyl-tRNA(Thr) (R03663, EC 6.1.1.3). Catalysed by threonyl-tRNA synthetase: C2U38_13480.
- L-Tryptophan => L-Tryptophanyl-tRNA(Trp). ATP + L-Tryptophan + tRNA(Trp) <=> AMP + Diphosphate + L-Tryptophanyl-tRNA(Trp) (R03664, EC 6.1.1.2). Catalysed by tryptophanyl-tRNA synthetase: trpS (C2U38_01040), trpS (C2U38_12895).
- L-Valine => L-Valyl-tRNA(Val). ATP + L-Valine + tRNA(Val) <=> AMP + Diphosphate + L-Valyl-tRNA(Val) (R03665, EC 6.1.1.9). Catalysed by valyl-tRNA synthetase: C2U38_02515.
- L-Aspartate => L-Aspartyl-tRNA(Asp). tRNA(Asp) + L-Aspartate + ATP <=> L-Aspartyl-tRNA(Asp) + Diphosphate + AMP (R05577, EC 6.1.1.12). Catalysed by aspartyl-tRNA synthetase: aspS (C2U38_10110).
- L-Glutamate => L-Glutamyl-tRNA(Glu). tRNA(Glu) + L-Glutamate + ATP <=> L-Glutamyl-tRNA(Glu) + Diphosphate + AMP (R05578, EC 6.1.1.17). Catalysed by glutamyl-tRNA synthetase: C2U38_17775.
- L-Serine => L-Seryl-tRNA(Sec). ATP + L-Serine + tRNA(Sec) <=> AMP + Diphosphate + L-Seryl-tRNA(Sec) (R08218, EC 6.1.1.11). Catalysed by seryl-tRNA synthetase: C2U38_08555.
- L-Seryl-tRNA(Sec) => L-Selenocysteinyl-tRNA(Sec). L-Seryl-tRNA(Sec) + Selenophosphoric acid <=> L-Selenocysteinyl-tRNA(Sec) + Orthophosphate (R08219, EC 2.9.1.1). Catalysed by L-seryl-tRNA(Ser) seleniumtransferase: C2U38_02275, C2U38_26655.

Other genes on the map:
- C2U38_01535: tRNA-Ala [K14218]
- C2U38_17755: tRNA-Ala [K14218]
- C2U38_17760: tRNA-Ala [K14218]
- C2U38_24610: tRNA-Ala [K14218]
- C2U38_25330: tRNA-Ala [K14218]
- C2U38_06285: tRNA-Arg [K14219]
- C2U38_17510: tRNA-Arg [K14219]
- C2U38_19455: tRNA-Arg [K14219]
- C2U38_19460: tRNA-Arg [K14219]
- C2U38_19465: tRNA-Arg [K14219]
- C2U38_19470: tRNA-Arg [K14219]
- C2U38_25585: tRNA-Arg [K14219]
- C2U38_09545: tRNA-Asn [K14220]
- C2U38_09630: tRNA-Asn [K14220]
- C2U38_09640: tRNA-Asn [K14220]
- C2U38_15010: tRNA-Asn [K14220]
- C2U38_04365: tRNA-Asp [K14221]
- C2U38_04420: tRNA-Asp [K14221]
- C2U38_25760: tRNA-Asp [K14221]
- C2U38_14740: tRNA-Cys [K14222]
- C2U38_07280: tRNA-Gln [K14223]
- C2U38_07285: tRNA-Gln [K14223]
- C2U38_07295: tRNA-Gln [K14223]
- C2U38_07300: tRNA-Gln [K14223]
- C2U38_04350: tRNA-Glu [K14224]
- C2U38_18735: tRNA-Glu [K14224]
- C2U38_23435: tRNA-Glu [K14224]
- C2U38_25775: tRNA-Glu [K14224]
- C2U38_01875: tRNA-Gly [K14225]
- C2U38_01880: tRNA-Gly [K14225]
- C2U38_01885: tRNA-Gly [K14225]
- C2U38_14745: tRNA-Gly [K14225]
- C2U38_20595: tRNA-Gly [K14225]
- C2U38_24570: tRNA-Gly [K14225]
- C2U38_25580: tRNA-His [K14226]
- C2U38_01530: tRNA-Ile [K14227]
- C2U38_24615: tRNA-Ile [K14227]
- C2U38_25335: tRNA-Ile [K14227]
- C2U38_02580: tRNA-Leu [K14228]
- C2U38_03140: tRNA-Leu [K14228]
- C2U38_03145: tRNA-Leu [K14228]
- C2U38_03150: tRNA-Leu [K14228]
- C2U38_07305: tRNA-Leu [K14228]
- C2U38_14735: tRNA-Leu [K14228]
- C2U38_22770: tRNA-Leu [K14228]
- C2U38_25575: tRNA-Leu [K14228]
- C2U38_07780: tRNA-Lys [K14229]
- C2U38_07790: tRNA-Lys [K14229]
- C2U38_07795: tRNA-Lys [K14229]
- C2U38_07800: tRNA-Lys [K14229]
- C2U38_17795: tRNA-Lys [K14229]
- C2U38_07290: tRNA-Met [K14230]
- C2U38_07310: tRNA-Met [K14230]
- C2U38_20300: tRNA-Met [K14230]
- C2U38_20305: tRNA-Met [K14230]
- C2U38_20310: tRNA-Met [K14230]
- C2U38_22005: tRNA-Met [K14230]
- C2U38_22760: tRNA-Met [K14230]
- C2U38_01705: tRNA-Phe [K14231]
- C2U38_21065: tRNA-Phe [K14231]
- C2U38_00160: tRNA-Pro [K14232]
- C2U38_16500: tRNA-Pro [K14232]
- C2U38_25570: tRNA-Pro [K14232]
- C2U38_08480: tRNA-Ser [K14233]
- C2U38_08980: tRNA-Ser [K14233]
- C2U38_09180: tRNA-Ser [K14233]
- C2U38_15000: tRNA-Ser [K14233]
- C2U38_19475: tRNA-Ser [K14233]
- C2U38_04850: tRNA-Thr [K14234]
- C2U38_05095: tRNA-Thr [K14234]
- C2U38_23420: tRNA-Thr [K14234]
- C2U38_24565: tRNA-Thr [K14234]
- C2U38_24580: tRNA-Thr [K14234]
- C2U38_25755: tRNA-Trp [K14235]
- C2U38_10950: tRNA-Tyr [K14236]
- C2U38_10955: tRNA-Tyr [K14236]
- C2U38_24575: tRNA-Tyr [K14236]
- C2U38_07785: tRNA-Val [K14237]
- C2U38_13005: tRNA-Val [K14237]
- C2U38_13010: tRNA-Val [K14237]
- C2U38_17780: tRNA-Val [K14237]
- C2U38_17785: tRNA-Val [K14237]
- C2U38_17790: tRNA-Val [K14237]
- C2U38_26305: tRNA-Sec [K14238]
